A KEGG organism pathway
Organism: Pseudoalteromonas sp. NC201 (Prokaryotes > Bacteria > other Gammaproteobacteria > Pseudoalteromonas)
Derived from the reference map by orthology, which does not show that the pathway is active here.

Reactions
L-4-Hydroxyphenylglycine + L-Arginine + L-Serine => Nocardicin G. 5 ATP + 3 L-4-Hydroxyphenylglycine + L-Arginine + L-Serine + H2O <=> 5 AMP + 5 Diphosphate + Nocardicin G + L-4-Hydroxyphenylglycyl-L-arginine (R10880). Catalysed by MbtH protein: PNC201_03610.
L-Aspartate => 4-Phospho-L-aspartate. ATP + L-Aspartate <=> ADP + 4-Phospho-L-aspartate (R00480, EC 2.7.2.4). Catalysed by aspartate kinase: lysC1 (PNC201_07245), lysC2 (PNC201_12890); bifunctional aspartokinase / homoserine dehydrogenase 1: thrA (PNC201_13390); bifunctional aspartokinase / homoserine dehydrogenase 2: metL (PNC201_16190).
Sulfate => Adenylyl sulfate. ATP + Sulfate <=> Diphosphate + Adenylyl sulfate (R00529, EC 2.7.7.4). Catalysed by sulfate adenylyltransferase subunit 1: cysN (PNC201_01480); sulfate adenylyltransferase subunit 2: cysD (PNC201_01485).
Pyruvate + L-Aspartate 4-semialdehyde => (2S,4S)-4-Hydroxy-2,3,4,5-tetrahydrodipicolinate. L-Aspartate 4-semialdehyde + Pyruvate <=> (2S,4S)-4-Hydroxy-2,3,4,5-tetrahydrodipicolinate + H2O (R10147, EC 4.3.3.7). Catalysed by 4-hydroxy-tetrahydrodipicolinate synthase: dapA3 (PNC201_18790), dapA1 (PNC201_01205).
(2S,4S)-4-Hydroxy-2,3,4,5-tetrahydrodipicolinate => 2,3,4,5-Tetrahydrodipicolinate. 2,3,4,5-Tetrahydrodipicolinate + NAD+ + H2O <=> (2S,4S)-4-Hydroxy-2,3,4,5-tetrahydrodipicolinate + NADH + H+ (R04198, EC 1.17.1.8). Catalysed by 4-hydroxy-tetrahydrodipicolinate reductase: dapB (PNC201_06930).
(2S,4S)-4-Hydroxy-2,3,4,5-tetrahydrodipicolinate => 2,3,4,5-Tetrahydrodipicolinate. 2,3,4,5-Tetrahydrodipicolinate + NADP+ + H2O <=> (2S,4S)-4-Hydroxy-2,3,4,5-tetrahydrodipicolinate + NADPH + H+ (R04199, EC 1.17.1.8). Catalysed by 4-hydroxy-tetrahydrodipicolinate reductase: dapB.

Other genes on the map
asd1 (PNC201_05485): Aspartate-semialdehyde dehydrogenase 2 [K00133; EC 1.2.1.11]
asd2 (PNC201_19440): Aspartate-semialdehyde dehydrogenase [K00133; EC 1.2.1.11]

The pathway described above: Monobactam biosynthesis - Pseudoalteromonas sp. NC201
KEGG pathway psen00261
Class: Metabolism > Biosynthesis of other secondary metabolites
